One subsystem of AGORA2 Lactobacillus delbrueckii subsp bulgaricus ATCC 11842, a genome-scale metabolic model of Lactobacillus delbrueckii subsp bulgaricus ATCC 11842, version 2.01: 4 reactions and 6 genes.
Reactions are grouped by the subsystem they have in other AGORA2 strains.

1. Adenine Phosphoribosyltransferase, EC 2.4.2.7, 2.4.2.8
   Adenine + 5-Phospho-alpha-D-ribose 1-diphosphate => AMP + Diphosphate  (cytoplasm)
   Genes: 390333.10.peg.1197 or 390333.10.peg.314

2. Guanine Phosphoribosyltransferase, EC 2.4.2.22, 2.4.2.7, 2.4.2.8
   Guanine + 5-Phospho-alpha-D-ribose 1-diphosphate => GMP + Diphosphate  (cytoplasm)
   Genes: 390333.10.peg.493

3. Hypoxanthine Phosphoribosyltransferase (Hypoxanthine), EC 2.4.2.8
   Hypoxanthine + 5-Phospho-alpha-D-ribose 1-diphosphate => IMP + Diphosphate  (cytoplasm)
   Genes: 390333.10.peg.493

4. uracil phosphoribosyltransferase, EC 2.4.2.9
   5-Phospho-alpha-D-ribose 1-diphosphate + uracil => Diphosphate + UMP  (cytoplasm)
   Genes: (390333.10.peg.655 or 390333.10.peg.1506 or 390333.10.peg.1909) and (390333.10.peg.1506 or 390333.10.peg.1909)

Subsystem: Nucleotide salvage pathway